A KEGG organism pathway
Organism: Streptococcus suis TL13 (serotype 16) (Prokaryotes > Bacteria > Bacilli > Streptococcus)
Derived from the reference map by orthology, which does not show that the pathway is active here.

Reaction sequence 1
Step 1: L-Glutamate => gamma-L-Glutamyl-L-cysteine. ATP + L-Glutamate + L-Cysteine <=> ADP + Orthophosphate + gamma-L-Glutamyl-L-cysteine (R00894, EC 6.3.2.2). Catalysed by glutamate---cysteine ligase: gshF (TL13_1773).
Step 2: gamma-L-Glutamyl-L-cysteine => Glutathione. ATP + gamma-L-Glutamyl-L-cysteine + Glycine <=> ADP + Orthophosphate + Glutathione (R00497, EC 6.3.2.3). Catalysed by glutamate---cysteine ligase / glutathione synthase: gshF.

Further reactions
  NADPH + Glutathione disulfide => NADP+ + Glutathione. 2 Glutathione + NADP+ <=> Glutathione disulfide + NADPH + H+ (R00115, EC 1.8.1.7). Catalysed by glutathione reductase (NADPH): gor (TL13_0536).
  Glutathione => Glutathione disulfide. Hydrogen peroxide + 2 Glutathione <=> Glutathione disulfide + 2 H2O (R00274, EC 1.11.1.9). Catalysed by glutathione peroxidase: TL13_1131.
  NADP+ => NADPH. Isocitrate + NADP+ <=> 2-Oxoglutarate + CO2 + NADPH + H+ (R00267, EC 1.1.1.42). Catalysed by isocitrate dehydrogenase: icd (TL13_0767).
  NADP+ => NADPH. 6-Phospho-D-gluconate + NADP+ <=> D-Ribulose 5-phosphate + CO2 + NADPH + H+ (R01528, EC 1.1.1.44). Catalysed by 6-phosphogluconate dehydrogenase: gnd (TL13_1536).
  NADP+ => NADPH. beta-D-Glucose 6-phosphate + NADP+ <=> D-Glucono-1,5-lactone 6-phosphate + NADPH + H+ (R02736, EC 1.1.1.363, 1.1.1.49). Catalysed by glucose-6-phosphate 1-dehydrogenase: zwf (TL13_0782).
  Putrescine => Spermidine. S-Adenosylmethioninamine + Putrescine <=> 5'-Methylthioadenosine + Spermidine (R01920, EC 2.5.1.16). Catalysed by spermidine synthase: TL13_1240.
  Cadaverine => Aminopropylcadaverine. S-Adenosylmethioninamine + Cadaverine <=> 5'-Methylthioadenosine + Aminopropylcadaverine (R08359, EC 2.5.1.16). Catalysed by spermidine synthase: TL13_1240.

Compounds on the reference map, across all species
NADPH; NADP+; Acetyl-CoA; L-Glutamate; Glycine; Glutathione; Ascorbate; L-Ornithine; L-Cysteine; Glutathione disulfide; Putrescine; L-Amino acid; Spermidine; gamma-L-Glutamyl-L-cysteine; Spermine; RX; Cys-Gly; Cadaverine; 5-Oxoproline; Trypanothione; R-S-Glutathione; Trypanothione disulfide; Bis-gamma-glutamylcystine; (5-L-Glutamyl)-L-amino acid; Dehydroascorbate; S-Substituted L-cysteine; S-Substituted N-acetyl-L-cysteine; R-S-Cysteinylglycine; Glutathionylspermidine; Glutathionylspermine; Bis(glutathionyl)spermine; Bis(glutathionyl)spermine disulfide; Aminopropylcadaverine; Glutathionylaminopropylcadaverine; Homotrypanothione; Homotrypanothione disulfide; Tryparedoxin; Tryparedoxin disulfide

This pathway is Glutathione metabolism - Streptococcus suis TL13 (serotype 16).
KEGG pathway ssut00480
Class: Metabolism > Metabolism of other amino acids

Related pathways
  Arginine biosynthesis; Alanine, aspartate and glutamate metabolism; Cysteine and methionine metabolism; Taurine and hypotaurine metabolism; Cyanoamino acid metabolism
